One subsystem of AGORA2 Klebsiella pneumoniae DMC0526, a genome-scale metabolic model of Klebsiella pneumoniae DMC0526, version 2.01: 23 reactions and 16 genes.
Reactions are grouped by the subsystem they have in other AGORA2 strains.

- 2-Octaprenyl-3-methyl-6-methoxy-1,4-benzoquinone + NADPH + O2 => H2O + NADP+ + 2-Octaprenyl-3-methyl-5-hydroxy-6-methoxy-1,4-benzoquinone in the cytoplasm. oxidoreductase (EC 1.14.13.-), encoded by 1284796.3.4186_16.peg. MetaNetX MNXR60025.
- S-Adenosyl-L-methionine + 2-Octaprenyl-3-methyl-5-hydroxy-6-methoxy-1,4-benzoquinone <=> S-Adenosyl-L-homocysteine + Ubiquinone-8 in the cytoplasm. 3-demethylubiquinone-9 3-o-methyltransferase (EC 2.1.1.64), encoded by 1284796.3.577_11.peg or 1284796.3.577_11.peg. MetaNetX MNXR85363.
- 2-Demethylmenaquinone 8 + S-Adenosyl-L-methionine <=> S-Adenosyl-L-homocysteine + H+ + Menaquinone 8 in the cytoplasm. S-adenosylmethione:2-demthylmenaquinone methyltransferase (menaquinone 8), encoded by 1284796.3.2567.peg. MetaNetX MNXR68360.
- 2-Demethylmenaquinol 8 + S-Adenosyl-L-methionine => S-Adenosyl-L-homocysteine + H+ + Menaquinol 8 in the cytoplasm. S-adenosylmethione:2-demthylmenaquinole methyltransferase (menaquinone 8) (EC 2.1.1.163), no gene assigned. MetaNetX MNXR710.
- chorismate => 4-hydroxybenzoate + Pyruvate in the cytoplasm. Chorismate pyruvate lyase (EC 4.1.3.40), encoded by 1284796.3.273_1.peg. MetaNetX MNXR1161.
- 4-hydroxybenzoate + all-trans-Octaprenyl diphosphate => 3-Octaprenyl-4-hydroxybenzoate + Diphosphate in the cytoplasm. Hydroxybenzoate octaprenyltransferase (EC 2.5.1.39), encoded by 1284796.3.272_4.peg. MetaNetX MNXR55621.
- 3-Octaprenyl-4-hydroxybenzoate + H+ => 2-Octaprenylphenol + CO2 in the cytoplasm. Octaprenyl-hydroxybenzoate decarboxylase (EC 4.1.1.-), encoded by 1284796.3.1486_6.peg. MetaNetX MNXR3978.
- 2-Octaprenylphenol + 2 ATP + 3 H2O + NAD+ => 2-Octaprenyl-6-hydroxyphenol + 2 ADP + 3 H+ + NADH + 2 phosphate in the cytoplasm. 2-Octaprenylphenol hydroxylase (anaerobic), no gene assigned. MetaNetX MNXR3981.
- 2-Octaprenyl-6-hydroxyphenol + S-Adenosyl-L-methionine => 2-Octaprenyl-6-methoxyphenol + S-Adenosyl-L-homocysteine + H+ in the cytoplasm. 2-octaprenyl-6-hydroxyphenol methylase (EC 2.1.1.222, 2.1.1.64), encoded by 1284796.3.577_11.peg or 1284796.3.577_11.peg. MetaNetX MNXR3953.
- 2-Octaprenyl-6-methoxyphenol + O2 => 2-Octaprenyl-6-methoxy-1,4-benzoquinone + H2O in the cytoplasm. 2-octaprenyl-6-methoxyphenol hydroxylase (EC 1.14.13.-), encoded by 1284796.3.670.peg. MetaNetX MNXR80794.
- 2-Octaprenyl-6-methoxyphenol + 2 ATP + 3 H2O + NAD+ => 2-Octaprenyl-6-methoxy-1,4-benzoquinol + 2 ADP + 3 H+ + NADH + 2 phosphate in the cytoplasm. 2-octaprenyl-6-methoxyphenol hydroxylase (anaerobic) (EC 1.14.13.-), no gene assigned.
- 2-Octaprenyl-6-methoxy-1,4-benzoquinol + S-Adenosyl-L-methionine => 2-Octaprenyl-3-methyl-6-methoxy- 1,4-benzoquinol + S-Adenosyl-L-homocysteine + H+ in the cytoplasm. 2-Octaprenyl-6-methoxy-benzoquinol methylase (EC 2.1.1.201), no gene assigned. MetaNetX MNXR69584.
- 2-Octaprenyl-3-methyl-6-methoxy- 1,4-benzoquinol + 2 ATP + 3 H2O + NAD+ => 2-Octaprenyl-3-methyl-5-hydroxy-6-methoxy-1,4-benzoquinol + 2 ADP + 3 H+ + NADH + 2 phosphate in the cytoplasm. 2-Octaprenyl-3-methyl-6-methoxy-1,4-benzoquinol hydroxylase (anaerobic) (EC 1.14.13.-), no gene assigned. MetaNetX MNXR69587.
- 2-Octaprenyl-3-methyl-5-hydroxy-6-methoxy-1,4-benzoquinol + S-Adenosyl-L-methionine => S-Adenosyl-L-homocysteine + H+ + Ubiquinol-8 in the cytoplasm. 3-Dimethylubiquinonol 3-methyltransferase (EC 2.1.1.64), no gene assigned. MetaNetX MNXR1632.
- chorismate <=> Isochorismate in the cytoplasm. isochorismate synthase (EC 5.4.99.6), encoded by 1284796.3.3122.peg. MetaNetX MNXR3070.
- 2-Oxoglutarate + H+ + Isochorismate => 2-Succinyl-5-enolpyruvyl-6-hydroxy-3-cyclohexene-1-carboxylate + CO2 in the cytoplasm. 2-succinyl-5-enolpyruvyl-6-hydroxy-3-cyclohexene-1-carboxylic-acid synthase (EC 2.2.1.9), encoded by 1284796.3.3121.peg. MetaNetX MNXR57284.
- 2-Succinyl-5-enolpyruvyl-6-hydroxy-3-cyclohexene-1-carboxylate => 2-Succinyl-6-hydroxy-2,4-cyclohexadiene-1-carboxylate + Pyruvate in the cytoplasm. 2-succinyl-6-hydroxy-2,4-cyclohexadiene-1-carboxylate synthase (EC 4.2.99.20), encoded by 1284796.3.3120.peg. MetaNetX MNXR57288.
- 2-Succinyl-6-hydroxy-2,4-cyclohexadiene-1-carboxylate => H2O + o-Succinylbenzoate in the cytoplasm. O-succinylbenzoate-CoA synthase (EC 4.2.1.-), encoded by 1284796.3.3118.peg. MetaNetX MNXR4945.
- ATP + CoA + o-Succinylbenzoate => AMP + Diphosphate + O-Succinylbenzoyl-CoA in the cytoplasm. o-succinylbenzoate-CoA ligase (EC 6.2.1.26), encoded by 1284796.3.3117.peg. MetaNetX MNXR4944.
- H+ + O-Succinylbenzoyl-CoA => 1,4-Dihydroxy-2-naphthoyl-CoA + H2O in the cytoplasm. 1,4-dihydroxy-2-naphthoyl-CoA synthase, encoded by HK54_RS11375.
- 1,4-Dihydroxy-2-naphthoyl-CoA + H2O => CoA + 1,4-Dihydroxy-2-naphthoate + H+ in the cytoplasm. 1,4-dihydroxy-2-naphthoyl-CoA hydrolase, encoded by 1284796.3.3015.peg.
- 1,4-Dihydroxy-2-naphthoate + all-trans-Octaprenyl diphosphate => 2-Demethylmenaquinone 8 + CO2 + H+ + Diphosphate in the cytoplasm. 1,4-dihydroxy-2-naphthoate octaprenyltransferase, encoded by 1284796.3.1166.peg.
- O-Succinylbenzoyl-CoA => CoA + 1,4-Dihydroxy-2-naphthoate in the cytoplasm. naphthoate synthase (EC 4.1.3.36), encoded by 1284796.3.3119.peg. MetaNetX MNXR3857.

Subsystem: Ubiquinone and other terpenoid-quinone biosynthesis